Alternate Carbon and Nitrogen source, Amines and Polyamines Metabolism in an organism or community that the file does not name
Subsystem of SRR9274730.asm1 (Gibbons-Lab/2021_microbiome_course_data), a genome-scale metabolic model of an organism or community that the file does not name. It holds 6 reactions and 2 genes.
The model file names no subsystems; reactions are grouped by the subsystem or pathway that their identifiers have in BiGG, VMH, KEGG or MetaCyc, so a group may be only a fragment of its pathway.

1. Betaine-aldehyde dehydrogenase, EC 1.2.1.8
   Betaine aldehyde + H2O + NADP+ → Glycine betaine + 2 H+ + NADPH  (cytosol)
   Genes: k141_129_38

2. CHOLINE-SULFATASE-RXN, EC 3.1.6.6
   Choline sulfate + H2O → Choline + H+ + Sulfate  (cytosol)
   Genes: k141_129_46

3. Carnitine 3 dehydrogenase
   L-Carnitine + NAD+ → 3 dehydrocarnitine + H+ + NADH  (cytosol)

4. 3 oxoacid CoA transferase  Succinyl CoA dehydrocarnitine
   3 dehydrocarnitine + Succinyl-CoA → 3 dehydrocarnitine coenzyme A + Succinate  (cytosol)

5. Glycine betaine CoA C acetyltransferase
   CoA + 3 dehydrocarnitine coenzyme A ⇌ Acetyl-CoA + Glycine betaine coenzyme A  (cytosol)

6. Glycine betaine CoA thioesterase
   Glycine betaine coenzyme A + H2O → CoA + Glycine betaine + H+  (cytosol)